AGORA2 Escherichia coli PA14: Nitrogen metabolism
Organism: Escherichia coli PA14
6 reactions and 3 genes.

1. carbamate hydro-lyase (CBMTHL), EC 4.2.1.104
   Cyanate + H2O -> Carbamate  (cytosol)
   Genes: ECPA14_RS03020

2. carbamate hydro-lyase (CBMTHL2), EC 4.2.1.104
   Carbamate + 2 H+ <-> CO2 + Ammonium  (cytosol)
   Genes: ECPA14_RS03020

3. Cyanate C-N-lyase (CYNTCNL)
   Cyanate + H+ + Bicarbonate <-> Carbamate + CO2  (cytosol)
   Genes: ECPA14_RS03020

4. nitric oxide dioxygenase (NODOx), EC 1.14.12.17
   NADH + 2 Nitric oxide + 2 O2 -> H+ + NAD+ + 2 Nitrate  (cytosol)
   Genes: 1005495.3.3402_88.peg

5. nitric oxide dioxygenase (NODOy), EC 1.14.12.17
   NADPH + 2 Nitric oxide + 2 O2 -> H+ + NADP+ + 2 Nitrate  (cytosol)
   Genes: 1005495.3.3402_88.peg

6. Ureidoglycolate hydrolase (UGLYCH), EC 3.5.3.19
   H2O + 2 H+ + (-)-Ureidoglycolate -> CO2 + glyoxylate + 2 Ammonium  (cytosol)
   Genes: ECPA14_RS03920

Genes: ECPA14_RS03020, 1005495.3.3402_88.peg, ECPA14_RS03920